The Consensus Genome-Scale Metabolic Model of Yeast (hongzhonglu/digital_cell_course): Fatty acid biosynthesis
Organism: Saccharomyces cerevisiae S288C
26 reactions and 10 genes.

- acetyl-CoA + ACP1 <=> acetyl-ACP + CoA in the mitochondrion. acetyl-CoA ACP transacylase, encoded by ACP1. PMID 15387819.
- acetyl-CoA + ATP + bicarbonate => ADP + H+ + malonyl-CoA + phosphate in the cytoplasm. acetyl-CoA carboxylase, reaction (EC 6.3.4.14), encoded by BPL1 and ACC1.
- acetyl-CoA + 21 H+ + 7 malonyl-CoA + 14 NADPH => 7 CO2 + 7 CoA + 7 H2O + 14 NADP(+) + palmitoyl-CoA in the cytoplasm. fatty-acyl-CoA synthase (n-C16:0CoA) (EC 2.3.1.86), encoded by FAS1 and FAS2. PMID 22345606.
- acetyl-CoA + 24 H+ + 8 malonyl-CoA + 16 NADPH => 8 CO2 + 8 CoA + 8 H2O + 16 NADP(+) + stearoyl-CoA in the cytoplasm. fatty-acyl-CoA synthase (n-C18:0CoA) (EC 2.3.1.86), encoded by FAS1 and FAS2. PMID 22345606.
- ATP + CoA + decanoate <=> AMP + decanoyl-CoA + diphosphate in the peroxisome. fatty-acid--CoA ligase (decanoate) (EC 6.2.1.3), encoded by FAA2.
- ATP + CoA + laurate <=> AMP + diphosphate + lauroyl-CoA in the peroxisome. fatty-acid--CoA ligase (dodecanoate) (EC 6.2.1.3), encoded by FAA2.
- ATP + CoA + palmitate <=> AMP + diphosphate + palmitoyl-CoA in the peroxisome. fatty-acid--CoA ligase (hexadecanoate) (EC 6.2.1.3), encoded by FAA2.
- ATP + CoA + octanoate <=> AMP + diphosphate + octanoyl-CoA in the peroxisome. fatty-acid--CoA ligase (octanoate) (EC 6.2.1.3), encoded by FAA2.
- ATP + CoA + myristate <=> AMP + diphosphate + myristoyl-CoA in the peroxisome. fatty-acid--CoA ligase (tetradecanoate) (EC 6.2.1.3), encoded by FAA2.
- malonyl-CoA + ACP1 <=> carboxyacetyl-ACP + CoA in the mitochondrion. malonyl-CoA-ACP transacylase (EC 2.3.1.39), encoded by ACP1 and MCT1. PMID 15387819.
- CoA + ATP + laurate <=> lauroyl-CoA + AMP + diphosphate in the endoplasmic reticulum membrane. fatty-acid--CoA ligase (dodecanoate), ER membrane (EC 6.2.1.3), encoded by FAA1. PMID 22345606.
- CoA + ATP + myristate <=> myristoyl-CoA + AMP + diphosphate in the endoplasmic reticulum membrane. fatty-acid--CoA ligase (tetradecanoate), ER membrane (EC 6.2.1.3), encoded by FAA4 or FAA1. PMID 22345606.
- CoA + ATP + palmitate <=> palmitoyl-CoA + AMP + diphosphate in the endoplasmic reticulum membrane. fatty-acid--CoA ligase (hexadecanoate), ER membrane (EC 6.2.1.3), encoded by FAA4 or FAA1. PMID 22345606.
- CoA + ATP + palmitoleate <=> palmitoleoyl-CoA(4-) + AMP + diphosphate in the endoplasmic reticulum membrane. fatty-acid--CoA ligase (hexadecenoate), ER membrane (EC 6.2.1.3), encoded by FAA4 or FAA1. PMID 22345606.
- CoA + ATP + stearate <=> stearoyl-CoA + AMP + diphosphate in the endoplasmic reticulum membrane. fatty-acid--CoA ligase (octadecanoate), ER membrane (EC 6.2.1.3), encoded by FAA4 or FAA1. PMID 22345606.
- CoA + ATP + oleate <=> oleoyl-CoA + AMP + diphosphate in the endoplasmic reticulum membrane. fatty-acid--CoA ligase (octadecenoate), ER membrane (EC 6.2.1.3), encoded by FAA4 or FAA1. PMID 22345606.
- CoA + ATP + laurate <=> diphosphate + AMP + lauroyl-CoA in the lipid particle. fatty-acid--CoA ligase (dodecanoate), lipid particle (EC 6.2.1.3), encoded by FAA1. PMID 22345606.
- CoA + ATP + myristate <=> diphosphate + AMP + myristoyl-CoA in the lipid particle. fatty-acid--CoA ligase (tetradecanoate), lipid particle (EC 6.2.1.3), encoded by FAA4 or FAA1. PMID 22345606.
- CoA + ATP + palmitate <=> diphosphate + AMP + palmitoyl-CoA in the lipid particle. fatty-acid--CoA ligase (hexadecanoate), lipid particle (EC 6.2.1.3), encoded by FAA4 or FAA1. PMID 22345606.
- CoA + ATP + palmitoleate <=> diphosphate + AMP + palmitoleoyl-CoA(4-) in the lipid particle. fatty-acid--CoA ligase (hexadecenoate), lipid particle (EC 6.2.1.3), encoded by FAA4 or FAA1. PMID 22345606.
- CoA + ATP + stearate <=> diphosphate + AMP + stearoyl-CoA in the lipid particle. fatty-acid--CoA ligase (octadecanoate), lipid particle (EC 6.2.1.3), encoded by FAA4 or FAA1. PMID 22345606.
- CoA + ATP + oleate <=> diphosphate + AMP + oleoyl-CoA in the lipid particle. fatty-acid--CoA ligase (octadecenoate), lipid particle (EC 6.2.1.3), encoded by FAA4 or FAA1. PMID 22345606.
- ATP + CoA + palmitoleate <=> AMP + diphosphate + palmitoleoyl-CoA(4-) in the peroxisome. fatty-acid--CoA ligase (hexadecenoate), peroxisome (EC 6.2.1.3), encoded by FAA2. PMID 22345606.
- ATP + CoA + stearate <=> AMP + diphosphate + stearoyl-CoA in the peroxisome. fatty-acid--CoA ligase (octadecanoate), peroxisome (EC 6.2.1.3), encoded by FAA2. PMID 22345606.
- ATP + CoA + oleate <=> AMP + diphosphate + oleoyl-CoA in the peroxisome. fatty-acid--CoA ligase (octadecenoate), peroxisome (EC 6.2.1.3), encoded by FAA2. PMID 22345606.
- ATP + CoA + (9Z,12Z)-octadecadienoate => AMP + diphosphate + trans-2,cis-9-octadecadienoyl-CoA in the cytoplasm. long-chain-fatty-acid---CoA ligase (EC 6.2.1.3), encoded by FAA1 or FAA2 or FAA4 or FAA3. metabolites observed in metabolomics data (PR #156)

Genes: ACP1, BPL1, ACC1, FAA2, MCT1, FAS1, FAS2, FAA1, FAA4, FAA3